2-Oxocarboxylic acid metabolism - Streptococcus agalactiae 2603 (serotype V)
KEGG pathway sag01210
Organism: Streptococcus agalactiae 2603 (serotype V) (Prokaryotes > Bacteria > Bacilli > Streptococcus)
Projected from a reference pathway through KEGG orthologs, so not all of it need apply to this organism.
Class: Pathway map

2-Oxocarboxylic acids, also called 2-oxo acids and alpha-keto acids, are the most elementary set of metabolites that includes pyruvate (2-oxopropanoate), 2-oxobutanoate, oxaloacetate (2-oxosuccinate) and 2-oxoglutarate. This diagram illustrates the architecture of chain extension and modification reaction modules for 2-oxocarboxylic acids. The chain extension module RM001 is a tricarboxylic pathway where acetyl-CoA derived carbon is used to extend the chain length by one. The chain modification modules RM002 (including RM032) and RM033, together with a reductive amination step (RC00006 or RC00036), generate basic and branched-chain amino acids, respectively. The modification module RM030 is used in the biosynthesis of glucosinolates, a class of plant secondary metabolites, for conversion to oxime followed by addition of thio-glucose moiety. Furthermore, the chain extension from 2-oxoadipate to 2-oxosuberate is followed by coenzyme B biosynthesis in methonogenic archaea.

[Reactions]
Pyruvate => (S)-2-Acetolactate. (S)-2-Acetolactate + CO2 <=> 2 Pyruvate (R00226, EC 2.2.1.6). Catalysed by acetolactate synthase I/II/III large subunit: ilvK (SAG1192).
3-Methyl-2-oxobutanoic acid <=> L-Valine. L-Valine + 2-Oxoglutarate <=> 3-Methyl-2-oxobutanoic acid + L-Glutamate (R01214, EC 2.6.1.42). Catalysed by branched-chain amino acid aminotransferase: ilvE (SAG1152).
2-Oxobutanoate => (S)-2-Aceto-2-hydroxybutanoate. Pyruvate + 2-Oxobutanoate <=> (S)-2-Aceto-2-hydroxybutanoate + CO2 (R08648, EC 2.2.1.6). Catalysed by acetolactate synthase I/II/III large subunit: ilvK.
(S)-3-Methyl-2-oxopentanoic acid <=> L-Isoleucine. L-Isoleucine + 2-Oxoglutarate <=> (S)-3-Methyl-2-oxopentanoic acid + L-Glutamate (R02199, EC 2.6.1.42). Catalysed by branched-chain amino acid aminotransferase: ilvE.
L-Aspartate => 4-Phospho-L-aspartate. ATP + L-Aspartate <=> ADP + 4-Phospho-L-aspartate (R00480, EC 2.7.2.4). Catalysed by aspartate kinase: SAG0339.
4-Phospho-L-aspartate => L-Aspartate 4-semialdehyde. L-Aspartate 4-semialdehyde + Orthophosphate + NADP+ <=> 4-Phospho-L-aspartate + NADPH + H+ (R02291, EC 1.2.1.11). Catalysed by aspartate-semialdehyde dehydrogenase: asd (SAG1051).
2-Oxoglutarate <=> L-Glutamate. L-Alanine + 2-Oxoglutarate <=> Pyruvate + L-Glutamate (R00258, EC 2.6.1.2). Catalysed by alanine-synthesizing transaminase: SAG1676.
2-Oxoglutarate => Succinyl-CoA. 2-Oxoglutarate + CoA + NAD+ <=> Succinyl-CoA + CO2 + NADH + H+ (R08549, EC 1.2.1.105). Catalysed by dihydrolipoyl dehydrogenase: SAG0881.
2-Oxoadipate => Glutaryl-CoA. 2-Oxoadipate + CoA + NAD+ <=> Glutaryl-CoA + CO2 + NADH + H+ (R01933, EC 1.2.1.-). Catalysed by dihydrolipoyl dehydrogenase: SAG0881.
Pyruvate => Acetyl-CoA. Pyruvate + CoA + NAD+ <=> Acetyl-CoA + CO2 + NADH + H+ (R00209, EC 1.2.1.104). Catalysed by pyruvate dehydrogenase E1 component subunit alpha: SAG0878; pyruvate dehydrogenase E1 component subunit beta: SAG0879; dihydrolipoyl dehydrogenase: SAG0881; pyruvate dehydrogenase E2 component (dihydrolipoyllysine-residue acetyltransferase): SAG0880.
(S)-2-Acetolactate => (R)-Acetoin. (S)-2-Acetolactate <=> (R)-Acetoin + CO2 (R02948, EC 4.1.1.5). Catalysed by acetolactate decarboxylase: budA (SAG1191).
3-Methyl-2-oxobutanoic acid => 2-Methylpropanoyl-CoA. 3-Methyl-2-oxobutanoic acid + CoA + NAD+ <=> 2-Methylpropanoyl-CoA + CO2 + NADH + H+ (R01210, EC 1.2.1.25). Catalysed by dihydrolipoyl dehydrogenase: SAG0881.
2-Oxobutanoate <=> (S)-2-Aminobutanoate. (S)-2-Aminobutanoate + 2-Oxoglutarate <=> 2-Oxobutanoate + L-Glutamate (R10991, EC 2.6.1.42). Catalysed by branched-chain amino acid aminotransferase: ilvE.
(S)-3-Methyl-2-oxopentanoic acid => (S)-2-Methylbutanoyl-CoA. (S)-3-Methyl-2-oxopentanoic acid + CoA + NAD+ <=> (S)-2-Methylbutanoyl-CoA + CO2 + NADH + H+ (R03171, EC 1.2.1.25). Catalysed by dihydrolipoyl dehydrogenase: SAG0881.
4-Methyl-2-oxopentanoate <=> L-Leucine. L-Leucine + 2-Oxoglutarate <=> 4-Methyl-2-oxopentanoate + L-Glutamate (R01090, EC 2.6.1.42). Catalysed by branched-chain amino acid aminotransferase: ilvE.
4-Methyl-2-oxopentanoate => 3-Methylbutanoyl-CoA. 4-Methyl-2-oxopentanoate + CoA + NAD+ <=> 3-Methylbutanoyl-CoA + CO2 + NADH + H+ (R01651, EC 1.2.1.25). Catalysed by dihydrolipoyl dehydrogenase: SAG0881.
Links 2-Oxo-5-methylthiopentanoic acid and Homomethionine. 2-Oxo-5-methylthiopentanoic acid + L-Amino acid <=> Homomethionine + 2-Oxo acid (R08622, EC 2.6.1.-). Catalysed by branched-chain amino acid aminotransferase: ilvE.
Links 2-Oxo-6-methylthiohexanoic acid and Dihomomethionine. 2-Oxo-6-methylthiohexanoic acid + L-Amino acid <=> Dihomomethionine + 2-Oxo acid (R08626, EC 2.6.1.-). Catalysed by branched-chain amino acid aminotransferase: ilvE.

[Modules complete in this genome]
Pyruvate oxidation, pyruvate => acetyl-CoA (M00307)

[Related pathways]
Citrate cycle (TCA cycle); Arginine biosynthesis; Alanine, aspartate and glutamate metabolism; Glycine, serine and threonine metabolism; Cysteine and methionine metabolism; Valine, leucine and isoleucine biosynthesis; Lysine biosynthesis; Lysine degradation; Pyruvate metabolism; Propanoate metabolism; Methane metabolism
